# Cardiolipin Biosynthesis CL(i-12:0/i-24:0/18:2(9Z,11Z)/18:2(9Z,11Z)) (SMP0054616, PW055524)

Organism: Homo sapiens
Category: Disease

## Description
Cardiolipin (CL) is an important component of the inner mitochondrial membrane where it constitutes about 20% of the total lipid composition. It is essential for the optimal function of numerous enzymes that are involved in mitochondrial energy metabolism. (Wikipedia) Cardiolipin biosynthesis occurs mainly in the mitochondria, but there also exists an alternative synthesis route for CDP-diacylglycerol that takes place in the endoplasmic reticulum. This second route may supplement this pathway. All membrane-localized enzymes are coloured dark green in the image. First, dihydroxyacetone phosphate (or glycerone phosphate) from glycolysis is used by the cytosolic enzyme glycerol-3-phosphate dehydrogenase [NAD(+)] to synthesize sn-glycerol 3-phosphate. Second, the mitochondrial outer membrane enzyme glycerol-3-phosphate acyltransferase esterifies an acyl-group to the sn-1 position of sn-glycerol 3-phosphate to form 1-acyl-sn-glycerol 3-phosphate (lysophosphatidic acid or LPA). Third, the enzyme 1-acyl-sn-glycerol-3-phosphate acyltransferase converts LPA into phosphatidic acid (PA or 1,2-diacyl-sn-glycerol 3-phosphate) by esterifying an acyl-group to the sn-2 position of the glycerol backbone. PA is then transferred to the inner mitochondrial membrane to continue cardiolipin synthesis. Fourth, magnesium-dependent phosphatidate cytidylyltransferase catalyzes the conversion of PA into CDP-diacylglycerol. Fifth, CDP-diacylglycerol--glycerol-3-phosphate 3-phosphatidyltransferase synthesizes phosphatidylglycerophosphate (PGP). Sixth, phosphatidylglycerophosphatase and protein-tyrosine phosphatase dephosphorylates PGP to form phosphatidylglycerol (PG). Last, cardiolipin synthase catalyzes the synthesis of cardiolipin by transferring a phosphatidyl group from a second CDP-diacylglycerol to PG. It requires a divalent metal cation cofactor. Newly synthesized cardiolipins undergo remodeling, a process carried out by the enzyme tafazzin. A mutated tafazzin gene disrupts this post-synthetic remodeling and causes Barth syndrome (BTHS), an X-linked human disease (PMID: 16973164). BTHS patients seem to lack acyl specificity and consequently, many potential cardiolipin species can exist (PMID: 16226238).

## Proteins
Phosphatidate cytidylyltransferase 2 (CDS2, O95674); Cardiolipin synthase (CRLS1, Q9UJA2); CDP-diacylglycerol--glycerol-3-phosphate 3-phosphatidyltransferase, mitochondrial (PGS1, Q32NB8); Glycerol-3-phosphate acyltransferase 1, mitochondrial (GPAM, Q9HCL2); Glycerol-3-phosphate dehydrogenase [NAD(+)], cytoplasmic (GPD1, P21695); Phosphatidylglycerophosphatase and protein-tyrosine phosphatase 1 (PTPMT1, Q8WUK0); 1-acyl-sn-glycerol-3-phosphate acyltransferase epsilon (AGPAT5, Q9NUQ2)

## Metabolites
CDP-DG(18:2(9Z,11Z)/18:2(9Z,11Z)); CDP-DG(i-12:0/i-24:0); CL(i-12:0/i-24:0/18:2(9Z,11Z)/18:2(9Z,11Z)); Coenzyme A; Cytidine monophosphate; Cytidine triphosphate; Dihydroxyacetone phosphate; Glycerol 3-phosphate; Hydrogen Ion; Isododecanoyl-CoA; Isotetracosanoyl-CoA; LPA(i-12:0/0:0); NAD; NADH; PA(i-12:0/i-24:0); PG(i-12:0/i-24:0); PGP(i-12:0/i-24:0); Phosphate; Pyrophosphate; Water

## Reactions and transport
1. NADH + Dihydroxyacetone phosphate + Hydrogen Ion => NAD + Glycerol 3-phosphate; catalyst: Glycerol-3-phosphate dehydrogenase [NAD(+)], cytoplasmic (GPD1)
2. Isododecanoyl-CoA + Glycerol 3-phosphate => Coenzyme A + LPA(i-12:0/0:0); catalyst: Glycerol-3-phosphate acyltransferase 1, mitochondrial (GPAM)
3. LPA(i-12:0/0:0) + Isotetracosanoyl-CoA => Coenzyme A + PA(i-12:0/i-24:0); catalyst: 1-acyl-sn-glycerol-3-phosphate acyltransferase epsilon (AGPAT5)
4. PA(i-12:0/i-24:0) + Cytidine triphosphate => CDP-DG(i-12:0/i-24:0) + Pyrophosphate; catalyst: Phosphatidate cytidylyltransferase 2 (CDS2); EC 2.7.7.41
5. CDP-DG(i-12:0/i-24:0) + Glycerol 3-phosphate => Cytidine monophosphate + PGP(i-12:0/i-24:0); catalyst: CDP-diacylglycerol--glycerol-3-phosphate 3-phosphatidyltransferase, mitochondrial (PGS1); EC 2.7.8.5
6. Water + PGP(i-12:0/i-24:0) => PG(i-12:0/i-24:0) + Phosphate; catalyst: Phosphatidylglycerophosphatase and protein-tyrosine phosphatase 1 (PTPMT1)
7. PG(i-12:0/i-24:0) + CDP-DG(18:2(9Z,11Z)/18:2(9Z,11Z)) => Cytidine monophosphate + CL(i-12:0/i-24:0/18:2(9Z,11Z)/18:2(9Z,11Z)); catalyst: Cardiolipin synthase (CRLS1)

## Linked pathways
Glycolysis via Dihydroxyacetone phosphate

## References
PMID 16678169, PMID 21173190, PMID 22409430, PMID 18238778, PMID 16460752, PMID 24549054, PMID 7772607, PMID 14702039, PMID 17974005